Histidine metabolism in an organism or community that the file does not name
Subsystem of ST32123_grampos_2022gapclosed (jeremymchacon/comets_protocols), a genome-scale metabolic model of an organism or community that the file does not name. It holds 16 reactions and 20 genes.
The model file names no subsystems; reactions are grouped by the subsystem or pathway that their identifiers have in BiGG, VMH, KEGG or MetaCyc, so a group may be only a fragment of its pathway.

1. Allantoate amidinohydrolase  reversible (ALLTAHr), EC 3.5.3.4
   Allantoate + H2O <-> (-)-Ureidoglycolate + Urea  (cytosol)
   Genes: G_ST2782290100 or ST2782293214

2. Phosphoribosylpyrophosphate synthetase (PRPPS), EC 2.7.6.1
   ATP + Alpha-D-Ribose 5-phosphate <-> AMP + H+ + 5-Phospho-alpha-D-ribose 1-diphosphate  (cytosol)
   Genes: G_ST2782287163 or ST2782290165

3. ATP phosphoribosyltransferase (ATPPRT), EC 2.4.2.17
   ATP + 5-Phospho-alpha-D-ribose 1-diphosphate -> Diphosphate + 1-(5-Phosphoribosyl)-ATP  (cytosol)
   Genes: ST2782288264

4. Phosphoribosyl-ATP pyrophosphatase (PRATPP), EC 3.6.1.31
   H2O + 1-(5-Phosphoribosyl)-ATP -> H+ + Diphosphate + 1-(5-Phosphoribosyl)-AMP  (cytosol)
   Genes: ST2782288265

5. Phosphoribosyl-AMP cyclohydrolase (PRAMPC), EC 3.5.4.19
   H2O + 1-(5-Phosphoribosyl)-AMP -> 1-(5-Phosphoribosyl)-5-[(5-phosphoribosylamino)methylideneamino]imidazole-4-carboxamide  (cytosol)
   Genes: ST2782288939

6. 1-(5-phosphoribosyl)-5-[(5-phosphoribosylamino)methylideneamino)imidazole-4-carboxamide isomerase (PRMICI), EC 5.3.1.16
   1-(5-Phosphoribosyl)-5-[(5-phosphoribosylamino)methylideneamino]imidazole-4-carboxamide <-> 5-[(5-phospho-1-deoxyribulos-1-ylamino)methylideneamino]-1-(5-phosphoribosyl)imidazole-4-carboxamide  (cytosol)
   Genes: ST2782288945

7. Imidazole-glycerol-3-phosphate synthase (IG3PS), EC 4.1.3.-
   L-Glutamine + 5-[(5-phospho-1-deoxyribulos-1-ylamino)methylideneamino]-1-(5-phosphoribosyl)imidazole-4-carboxamide -> 5-Amino-1-(5-Phospho-D-ribosyl)imidazole-4-carboxamide + D-erythro-1-(Imidazol-4-yl)glycerol 3-phosphate + L-Glutamate + H+  (cytosol)
   Genes: ST2782288943

8. Imidazoleglycerol-phosphate dehydratase (IGPDH), EC 4.2.1.19
   D-erythro-1-(Imidazol-4-yl)glycerol 3-phosphate -> H2O + 3-(Imidazol-4-yl)-2-oxopropyl phosphate  (cytosol)
   Genes: ST2782288948

9. Histidinol-phosphate transaminase (HSTPT), EC 2.6.1.9
   L-Glutamate + 3-(Imidazol-4-yl)-2-oxopropyl phosphate -> 2-Oxoglutarate + L-Histidinol phosphate  (cytosol)
   Genes: G_ST2782288727 or ST2782288949 or ST2782290974

10. Histidinol-phosphatase (HISTP), EC 3.1.3.15
   H2O + L-Histidinol phosphate -> L-Histidinol + Phosphate  (cytosol)
   Genes: ST2782292882

11. Histidinol dehydrogenase (HISTD), EC 1.1.1.23
   H2O + L-Histidinol + 2 NAD+ -> 3 H+ + L-Histidine + 2 NADH  (cytosol)
   Genes: ST2782288950

12. Histidase r (HISDr), EC 4.3.1.3
   L-Histidine -> Ammonium + Urocanate  (cytosol)
   Genes: G_ST2782290109 or ST2782291958

13. Urocanase (URCN), EC 4.2.1.49
   H2O + Urocanate -> 4-Imidazolone-5-propanoate  (cytosol)
   Genes: ST2782290101

14. Imidazolonepropionase (IZPN), EC 3.5.2.7
   H2O + 4-Imidazolone-5-propanoate -> H+ + N-Formimidoyl-L-glutamate  (cytosol)
   Genes: ST2782290098

15. FORGLUIH, EC 3.5.3.13
   2 H+ + H2O + N-Formimidoyl-L-glutamate -> Ammonia + N-Formyl-L-glutamate  (cytosol)
   Genes: ST2782290099

16. N-Formyl-L-glutamate amidohydrolase (NFORGLUAH), EC 3.5.1.68
   H2O + N-Formyl-L-glutamate -> Formate + L-Glutamate + 2 H+  (cytosol)

Genes: G_ST2782290100, ST2782293214, ST2782288264, ST2782290099, G_ST2782290109, ST2782291958, ST2782288950, ST2782292882, G_ST2782288727, ST2782288949, ST2782290974, ST2782288943, ST2782288948, ST2782290098, ST2782288939, ST2782288265, ST2782288945, G_ST2782287163, ST2782290165, ST2782290101